Thiamine metabolism - Mycoplasma capricolum subsp. capripneumoniae 9231-Abomsa
KEGG pathway mcac00730
Organism: Mycoplasma capricolum subsp. capripneumoniae 9231-Abomsa (Prokaryotes > Bacteria > Mycoplasmatota > Mycoplasma)
Derived from the reference map by orthology, which does not show that the pathway is active here.
Class: Metabolism > Metabolism of cofactors and vitamins

## Reactions
- Adenylyl-[sulfur-carrier protein] => Thiocarboxy-[sulfur-carrier protein]. [Enzyme]-S-sulfanylcysteine + Adenylyl-[sulfur-carrier protein] + Reduced acceptor <=> AMP + Thiocarboxy-[sulfur-carrier protein] + [Enzyme]-cysteine + Acceptor (R07461, EC 2.8.1.4). Catalysed by tRNA uracil 4-sulfurtransferase: thiI (MCCP01_0296).
- Thiamin monophosphate => Thiamine. Thiamin monophosphate + H2O <=> Thiamine + Orthophosphate (R02135, EC 3.1.3.100). Catalysed by ribosome biogenesis GTPase / thiamine phosphate phosphatase: rsgA (MCCP01_0325).
- Thiamine => Thiamin diphosphate. ATP + Thiamine <=> AMP + Thiamin diphosphate (R00619, EC 2.7.6.2). Catalysed by thiamine pyrophosphokinase: thiN (MCCP01_0323).
- Thiamin diphosphate => Thiamin monophosphate. Thiamin diphosphate + H2O <=> Thiamin monophosphate + Orthophosphate (R00615, EC 3.6.1.-). Catalysed by ribosome biogenesis GTPase / thiamine phosphate phosphatase: rsgA.
- Thiamin diphosphate => Thiamin triphosphate. Thiamin diphosphate + ADP <=> Thiamin triphosphate + AMP (R11319, EC 2.7.4.3). Catalysed by adenylate kinase: adk (MCCP01_0772).
